Glyoxylate and dicarboxylate metabolism in Eubacterium rectale DSM 17629
Subsystem of AGORA2 Eubacterium rectale DSM 17629, a genome-scale metabolic model of Eubacterium rectale DSM 17629, version 2.01. It holds 3 reactions and 7 genes.

reaction | equation | compartment | EC | gene rule | PMID
lacaldehyde reductase (S-propane-1,2-diol forming) | H+ + (S)-lactaldehyde + NADH ⇌ (S)-propane-1,2-diol + NAD+ | cytosol | 1.1.1.77 | EUR_21180 | -
Phosphoglycolate Phosphatase | 2-phosphonatoglycolate(3-) + H2O → glycolate + phosphate | cytosol | 3.1.3.18 | EUR_00150 or EUR_18450 | -
L(+)-tartrate dehydratase | L-tartrate → H2O + Oxaloacetate | cytosol | 4.2.1.32 | (EUR_06790 or EUR_32230) or (EUR_32240 or EUR_06780) | -